Path2Models BMID000000141897: Aminoacyl-tRNA biosynthesis
Organism: Halogeometricum borinquense (strain ATCC 700274 / DSM 11551 / JCM 10706 / PR3)
25 reactions and 54 genes.
The model assigns no subsystems; reactions are grouped by the KEGG pathway of their KEGG reaction, so a group may be only a fragment of its pathway. Arrows are two-way because the pipeline did not curate directions.

reaction | equation | compartment | EC | gene rule | PMID
selenophosphate:L-seryl-tRNASec selenium transferase | H(+) + phosphate + L-selenocysteinyl-tRNA(Sec) ⇌ selenophosphate + L-seryl-tRNA(Sec) | intracellular | 2.9.1.1 | HBOR_RS16130 or MetaCyc_GCNS_3353_MONOMER | -
L-serine:tRNASec ligase (AMP-forming) | H(+) + ATP + L-serine + tRNA(Sec) ⇌ diphosphate(3-) + AMP + L-seryl-tRNA(Sec) | intracellular | 6.1.1.11 | serS or MetaCyc_GCNS_520_MONOMER | -
L-glutamate:tRNA(Glu) ligase (AMP-forming) | ATP + L-glutamate + tRNA(Glu) ⇌ diphosphate(3-) + AMP + L-glutamyl-tRNA(Glu) | intracellular | 6.1.1.17, 6.1.1.24 | HBOR_RS05765 or MetaCyc_GCNS_1193_MONOMER | -
Glu-tRNA(Gln):L-glutamine amido-ligase(ADP-forming) | H2O + ATP + L-glutamine zwitterion + L-glutamyl-tRNA(Glu) ⇌ 2 H(+) + ADP + L-glutamate + Gln-tRNA(Gln) + phosphate | intracellular | 6.3.5.7 | gatD or gatE or gatC or gatA or gatB or MetaCyc_GCNS_883_MONOMER or MetaCyc_GCNS_2234_MONOMER or MetaCyc_GCNS_2235_MONOMER or MetaCyc_GCNS_2533_MONOMER or MetaCyc_GCNS_902_MONOMER or MetaCyc_GCNS_1426_MONOMER | -
L-Glutamine:tRNA(Gln) ligase (AMP-forming) | H(+) + diphosphate(3-) + AMP + Gln-tRNA(Gln) ⇌ ATP + L-glutamine zwitterion + tRNA(Gln) | intracellular | 6.1.1.18 | - | -
Asp-tRNA(Asn):L-glutamine amido-ligase (ADP-forming) | H2O + ATP + L-glutamine zwitterion + L-aspartyl-tRNA(Asn) ⇌ 2 H(+) + ADP + L-glutamate + Asn-tRNA(Asn) + phosphate | intracellular | 6.3.5.6 | gatC or gatA or gatB | -
L-Asparagine:tRNA(Asn) ligase (AMP-forming) | H(+) + diphosphate(3-) + AMP + Asn-tRNA(Asn) ⇌ L-asparagine zwitterion + ATP + tRNA(Asn) | intracellular | 6.1.1.22 | - | -
L-Glutamate:tRNA(Gln) ligase (AMP-forming) | H(+) + ATP + tRNA(Gln) + L-glutamate ⇌ diphosphate(3-) + AMP + L-glutamyl-tRNA(Glu) | intracellular | 6.1.1.24 | - | -
L-Isoleucine:tRNA(Ile) ligase (AMP-forming) | H(+) + diphosphate(3-) + AMP + L-isoleucyl-tRNA(Ile) ⇌ L-isoleucine zwitterion + ATP + tRNA(Ile) | intracellular | 6.1.1.5 | ileS or MetaCyc_GCNS_1680_MONOMER | -
L-Histidine:tRNA(His) ligase (AMP-forming) | H(+) + diphosphate(3-) + AMP + L-histidyl-tRNA(His) ⇌ L-histidine zwitterion + ATP + tRNA(His) | intracellular | 6.1.1.21 | hisS or MetaCyc_GCNS_455_MONOMER | -
L-Phenylalanine:tRNA(Ala) ligase (AMP-forming) | H(+) + diphosphate(3-) + AMP + L-phenylalanyl-tRNA(Phe) ⇌ ATP + tRNA(Phe) + L-phenylalanine | intracellular | 6.1.1.20 | pheS or HBOR_RS01500 or MetaCyc_GCNS_309_MONOMER or MetaCyc_GCNS_310_MONOMER | -
L-Arginine:tRNA(Arg) ligase (AMP-forming) | 2 H(+) + diphosphate(3-) + AMP + Arg-tRNA(Arg) ⇌ ATP + L-argininium(1+) + tRNA(Arg) | intracellular | 6.1.1.19 | argS or MetaCyc_GCNS_2847_MONOMER | -
L-Cysteine:tRNA(Cys) ligase (AMP-forming) | H(+) + ATP + L-cysteine zwitterion + tRNA(Cys) ⇌ diphosphate(3-) + AMP + L-cysteinyl-tRNA(Cys) | intracellular | 6.1.1.16 | cysS or MetaCyc_GCNS_2117_MONOMER | -
glycine:tRNA(Gly) ligase (AMP-forming) | H(+) + diphosphate(3-) + AMP + glycyl-tRNA(Gly) ⇌ glycine + ATP + tRNA(Gly) | intracellular | 6.1.1.14 | glyS or MetaCyc_GCNS_165_MONOMER | -
L-Aspartate:tRNA(Asp) ligase (AMP-forming) | ATP + L-aspartate(1-) + tRNA(Asp) ⇌ diphosphate(3-) + AMP + L-aspartyl-tRNA(Asn) | intracellular | 6.1.1.12, 6.1.1.23 | aspS or MetaCyc_GCNS_2539_MONOMER | -
L-Serine:tRNA(Ser) ligase (AMP-forming) | H(+) + diphosphate(3-) + AMP + L-seryl-tRNA(Ser) ⇌ ATP + L-serine + tRNA(Ser) | intracellular | 6.1.1.11 | serS or MetaCyc_GCNS_520_MONOMER | -
L-Methionine:tRNAMet ligase (AMP-forming) | H(+) + diphosphate(3-) + AMP + Met-tRNA(Met) ⇌ ATP + L-methionine zwitterion + tRNA(Met) | intracellular | 6.1.1.10 | metG or MetaCyc_GCNS_2408_MONOMER | -
L-Valine:tRNAVal ligase (AMP-forming) | H(+) + diphosphate(3-) + AMP + L-valyl-tRNA(Val) ⇌ L-valine zwitterion + ATP + tRNA(Val) | intracellular | 6.1.1.9 | HBOR_RS01510 or MetaCyc_GCNS_312_MONOMER | -
L-Alanine:tRNA(Ala) ligase (AMP-forming) | H(+) + diphosphate(3-) + AMP + Ala-tRNA(Ala) ⇌ ATP + L-alanine zwitterion + tRNA(Ala) | intracellular | 6.1.1.7 | alaS or HBOR_RS05695 or MetaCyc_GCNS_1179_MONOMER or MetaCyc_GCNS_60_MONOMER | -
L-Lysine:tRNALys ligase (AMP-forming) | H(+) + ATP + L-lysinium(1+) + MNXM95609 ⇌ diphosphate(3-) + AMP + L-lysyl-tRNA(Lys) | intracellular | 6.1.1.6 | lysS or MetaCyc_GCNS_467_MONOMER | -
L-Leucine:tRNA(Leu) ligase (AMP-forming) | H(+) + diphosphate(3-) + AMP + Leu-tRNA(Leu) ⇌ L-leucine zwitterion + ATP + tRNA(Leu) | intracellular | 6.1.1.4 | leuS or MetaCyc_GCNS_2742_MONOMER | -
L-Threonine:tRNA(Thr) ligase (AMP-forming) | H(+) + diphosphate(3-) + AMP + L-threonyl-tRNA(Thr) ⇌ L-threonine zwitterion + ATP + tRNA(Thr) | intracellular | 6.1.1.3 | thrS | -
L-Tryptophan -tRNA(Trp) ligase (AMP-forming) | H(+) + diphosphate(3-) + AMP + L-tryptophyl-tRNA(Trp) ⇌ ATP + tRNA(Trp) + L-tryptophan zwitterion | intracellular | 6.1.1.2 | HBOR_RS01480 or HBOR_RS07715 or MetaCyc_GCNS_306_MONOMER or MetaCyc_GCNS_1595_MONOMER | -
L-Tyrosine:tRNA(Tyr) ligase (AMP-forming) | H(+) + diphosphate(3-) + AMP + L-tyrosyl-tRNA(Tyr) ⇌ ATP + L-tyrosine zwitterion + tRNA(Tyr) | intracellular | 6.1.1.1 | HBOR_RS00405 or MetaCyc_GCNS_85_MONOMER | -
L-proline:tRNA(Pro) ligase (AMP-forming) | H(+) + diphosphate(3-) + AMP + L-prolyl-tRNA(Pro) ⇌ L-proline + ATP + tRNA(Pro) | intracellular | 6.1.1.15 | proS or MetaCyc_GCNS_2349_MONOMER | -